Organism: Homo sapiens

Pathways:
Cardiolipin Biosynthesis CL(i-13:0/a-13:0/i-18:0/i-17:0) (SMP55490); Cardiolipin Biosynthesis CL(i-13:0/a-13:0/i-18:0/i-18:0) (SMP55491); Cardiolipin Biosynthesis CL(i-13:0/a-13:0/i-18:0/i-19:0) (SMP55492); Cardiolipin Biosynthesis CL(i-13:0/a-13:0/i-18:0/i-20:0) (SMP55493); Cardiolipin Biosynthesis CL(i-13:0/a-13:0/i-18:0/i-21:0) (SMP55494); Cardiolipin Biosynthesis CL(i-13:0/a-13:0/i-18:0/i-22:0) (SMP55495); Cardiolipin Biosynthesis CL(i-13:0/a-13:0/i-18:0/i-24:0) (SMP55496); Cardiolipin Biosynthesis CL(i-13:0/a-13:0/i-19:0/18:2(9Z,11Z)) (SMP55497); Cardiolipin Biosynthesis CL(i-13:0/a-13:0/i-19:0/a-13:0) (SMP55498); Cardiolipin Biosynthesis CL(i-13:0/a-13:0/i-19:0/a-15:0) (SMP55499); Cardiolipin Biosynthesis CL(i-13:0/a-13:0/i-19:0/a-17:0) (SMP55500); Cardiolipin Biosynthesis CL(i-13:0/a-13:0/i-19:0/a-21:0) (SMP55501); Cardiolipin Biosynthesis CL(i-13:0/a-13:0/i-19:0/a-25:0) (SMP55502); Cardiolipin Biosynthesis CL(i-13:0/a-13:0/i-19:0/i-12:0) (SMP55503); Cardiolipin Biosynthesis CL(i-13:0/a-13:0/i-19:0/i-13:0) (SMP55504); Cardiolipin Biosynthesis CL(i-13:0/a-13:0/i-19:0/i-14:0) (SMP55505); Cardiolipin Biosynthesis CL(i-13:0/a-13:0/i-19:0/i-15:0) (SMP55506); Cardiolipin Biosynthesis CL(i-13:0/a-13:0/i-19:0/i-16:0) (SMP55507); Cardiolipin Biosynthesis CL(i-13:0/a-13:0/i-19:0/i-17:0) (SMP55508); Cardiolipin Biosynthesis CL(i-13:0/a-13:0/i-19:0/i-18:0) (SMP55509); Cardiolipin Biosynthesis CL(i-13:0/a-13:0/i-19:0/i-19:0) (SMP55510); Cardiolipin Biosynthesis CL(i-13:0/a-13:0/i-19:0/i-20:0) (SMP55511); Cardiolipin Biosynthesis CL(i-13:0/a-13:0/i-19:0/i-21:0) (SMP55512); Cardiolipin Biosynthesis CL(i-13:0/a-13:0/i-19:0/i-22:0) (SMP55513); Cardiolipin Biosynthesis CL(i-13:0/a-13:0/i-19:0/i-24:0) (SMP55514); Cardiolipin Biosynthesis CL(i-13:0/a-13:0/i-20:0/18:2(9Z,11Z)) (SMP55515); Cardiolipin Biosynthesis CL(i-13:0/a-13:0/i-20:0/a-13:0) (SMP55516); Cardiolipin Biosynthesis CL(i-13:0/a-13:0/i-20:0/a-15:0) (SMP55517); Cardiolipin Biosynthesis CL(i-13:0/a-13:0/i-20:0/a-17:0) (SMP55518); Cardiolipin Biosynthesis CL(i-13:0/a-13:0/i-20:0/a-21:0) (SMP55519); Cardiolipin Biosynthesis CL(i-13:0/a-13:0/i-20:0/a-25:0) (SMP55520); Cardiolipin Biosynthesis CL(i-13:0/a-13:0/i-20:0/i-12:0) (SMP55521); Cardiolipin Biosynthesis CL(i-13:0/a-13:0/i-20:0/i-13:0) (SMP55522); Cardiolipin Biosynthesis CL(i-13:0/a-13:0/i-20:0/i-14:0) (SMP55523); Cardiolipin Biosynthesis CL(i-13:0/a-13:0/i-20:0/i-15:0) (SMP55524); Cardiolipin Biosynthesis CL(i-13:0/a-13:0/i-20:0/i-16:0) (SMP55525); Cardiolipin Biosynthesis CL(i-13:0/a-13:0/i-20:0/i-17:0) (SMP55526); Cardiolipin Biosynthesis CL(i-13:0/a-13:0/i-20:0/i-18:0) (SMP55527); Cardiolipin Biosynthesis CL(i-13:0/a-13:0/i-20:0/i-19:0) (SMP55528); Cardiolipin Biosynthesis CL(i-13:0/a-13:0/i-20:0/i-20:0) (SMP55529); Cardiolipin Biosynthesis CL(i-13:0/a-13:0/i-20:0/i-21:0) (SMP55530); Cardiolipin Biosynthesis CL(i-13:0/a-13:0/i-20:0/i-22:0) (SMP55531); Cardiolipin Biosynthesis CL(i-13:0/a-13:0/i-20:0/i-24:0) (SMP55532); Cardiolipin Biosynthesis CL(i-13:0/a-13:0/i-21:0/a-13:0) (SMP55533); Cardiolipin Biosynthesis CL(i-13:0/a-13:0/i-21:0/a-15:0) (SMP55534); Cardiolipin Biosynthesis CL(i-13:0/a-13:0/i-21:0/a-17:0) (SMP55535); Cardiolipin Biosynthesis CL(i-13:0/a-13:0/i-21:0/a-21:0) (SMP55536); Cardiolipin Biosynthesis CL(i-13:0/a-13:0/i-21:0/a-25:0) (SMP55537); Cardiolipin Biosynthesis CL(i-13:0/a-13:0/i-21:0/i-12:0) (SMP55538); Cardiolipin Biosynthesis CL(i-13:0/a-13:0/i-21:0/i-13:0) (SMP55539); Cardiolipin Biosynthesis CL(i-13:0/a-13:0/i-21:0/i-14:0) (SMP55540); Cardiolipin Biosynthesis CL(i-13:0/a-13:0/i-21:0/i-15:0) (SMP55541); Cardiolipin Biosynthesis CL(i-13:0/a-13:0/i-21:0/i-16:0) (SMP55542); Cardiolipin Biosynthesis CL(i-13:0/a-13:0/i-21:0/i-17:0) (SMP55543); Cardiolipin Biosynthesis CL(i-13:0/a-13:0/i-21:0/i-18:0) (SMP55544); Cardiolipin Biosynthesis CL(i-13:0/a-13:0/i-21:0/i-19:0) (SMP55545); Cardiolipin Biosynthesis CL(i-13:0/a-13:0/i-21:0/i-20:0) (SMP55546); Cardiolipin Biosynthesis CL(i-13:0/a-13:0/i-21:0/i-21:0) (SMP55547); Cardiolipin Biosynthesis CL(i-13:0/a-13:0/i-21:0/i-22:0) (SMP55548); Cardiolipin Biosynthesis CL(i-13:0/a-13:0/i-21:0/i-24:0) (SMP55549); Cardiolipin Biosynthesis CL(i-13:0/a-13:0/i-22:0/18:2(9Z,11Z)) (SMP55550); Cardiolipin Biosynthesis CL(i-13:0/a-13:0/i-22:0/a-13:0) (SMP55551); Cardiolipin Biosynthesis CL(i-13:0/a-13:0/i-22:0/a-15:0) (SMP55552); Cardiolipin Biosynthesis CL(i-13:0/a-13:0/i-22:0/a-17:0) (SMP55553); Cardiolipin Biosynthesis CL(i-13:0/a-13:0/i-22:0/a-21:0) (SMP55554); Cardiolipin Biosynthesis CL(i-13:0/a-13:0/i-22:0/a-25:0) (SMP55555); Cardiolipin Biosynthesis CL(i-13:0/a-13:0/i-22:0/i-12:0) (SMP55556); Cardiolipin Biosynthesis CL(i-13:0/a-13:0/i-22:0/i-13:0) (SMP55557); Cardiolipin Biosynthesis CL(i-13:0/a-13:0/i-22:0/i-14:0) (SMP55558); Cardiolipin Biosynthesis CL(i-13:0/a-13:0/i-22:0/i-15:0) (SMP55559); Cardiolipin Biosynthesis CL(i-13:0/a-13:0/i-22:0/i-16:0) (SMP55560); Cardiolipin Biosynthesis CL(i-13:0/a-13:0/i-22:0/i-17:0) (SMP55561); Cardiolipin Biosynthesis CL(i-13:0/a-13:0/i-22:0/i-18:0) (SMP55562); Cardiolipin Biosynthesis CL(i-13:0/a-13:0/i-22:0/i-19:0) (SMP55563); Cardiolipin Biosynthesis CL(i-13:0/a-13:0/i-22:0/i-20:0) (SMP55564); Cardiolipin Biosynthesis CL(i-13:0/a-13:0/i-22:0/i-21:0) (SMP55565); Cardiolipin Biosynthesis CL(i-13:0/a-13:0/i-22:0/i-22:0) (SMP55566); Cardiolipin Biosynthesis CL(i-13:0/a-13:0/i-22:0/i-24:0) (SMP55567); Cardiolipin Biosynthesis CL(i-13:0/a-13:0/i-24:0/18:2(9Z,11Z)) (SMP55568); Cardiolipin Biosynthesis CL(i-13:0/a-13:0/i-24:0/a-13:0) (SMP55569); Cardiolipin Biosynthesis CL(i-13:0/a-13:0/i-24:0/a-15:0) (SMP55570); Cardiolipin Biosynthesis CL(i-13:0/a-13:0/i-24:0/a-17:0) (SMP55571); Cardiolipin Biosynthesis CL(i-13:0/a-13:0/i-24:0/a-21:0) (SMP55572); Cardiolipin Biosynthesis CL(i-13:0/a-13:0/i-24:0/a-25:0) (SMP55573); Cardiolipin Biosynthesis CL(i-13:0/a-13:0/i-24:0/i-12:0) (SMP55574); Cardiolipin Biosynthesis CL(i-13:0/a-13:0/i-24:0/i-13:0) (SMP55575); Cardiolipin Biosynthesis CL(i-13:0/a-13:0/i-24:0/i-14:0) (SMP55576); Cardiolipin Biosynthesis CL(i-13:0/a-13:0/i-24:0/i-15:0) (SMP55577); Cardiolipin Biosynthesis CL(i-13:0/a-13:0/i-24:0/i-16:0) (SMP55578); Cardiolipin Biosynthesis CL(i-13:0/a-13:0/i-24:0/i-17:0) (SMP55579); Cardiolipin Biosynthesis CL(i-13:0/a-13:0/i-24:0/i-18:0) (SMP55580); Cardiolipin Biosynthesis CL(i-13:0/a-13:0/i-24:0/i-19:0) (SMP55581); Cardiolipin Biosynthesis CL(i-13:0/a-13:0/i-24:0/i-20:0) (SMP55582); Cardiolipin Biosynthesis CL(i-13:0/a-13:0/i-24:0/i-21:0) (SMP55583); Cardiolipin Biosynthesis CL(i-13:0/a-13:0/i-24:0/i-22:0) (SMP55584); Cardiolipin Biosynthesis CL(i-13:0/a-13:0/i-24:0/i-24:0) (SMP55585); Cardiolipin Biosynthesis CL(i-13:0/a-15:0/18:2(9Z,11Z)/18:2(9Z,11Z)) (SMP55586); Cardiolipin Biosynthesis CL(i-13:0/a-15:0/18:2(9Z,11Z)/a-13:0) (SMP55587); Cardiolipin Biosynthesis CL(i-13:0/a-15:0/18:2(9Z,11Z)/a-15:0) (SMP55588); Cardiolipin Biosynthesis CL(i-13:0/a-15:0/18:2(9Z,11Z)/a-17:0) (SMP55589); Cardiolipin Biosynthesis CL(i-13:0/a-15:0/18:2(9Z,11Z)/a-21:0) (SMP55590); Cardiolipin Biosynthesis CL(i-13:0/a-15:0/18:2(9Z,11Z)/a-25:0) (SMP55591); Cardiolipin Biosynthesis CL(i-13:0/a-15:0/18:2(9Z,11Z)/i-12:0) (SMP55592); Cardiolipin Biosynthesis CL(i-13:0/a-15:0/18:2(9Z,11Z)/i-13:0) (SMP55593); Cardiolipin Biosynthesis CL(i-13:0/a-15:0/18:2(9Z,11Z)/i-14:0) (SMP55594); Cardiolipin Biosynthesis CL(i-13:0/a-15:0/18:2(9Z,11Z)/i-15:0) (SMP55595); Cardiolipin Biosynthesis CL(i-13:0/a-15:0/18:2(9Z,11Z)/i-16:0) (SMP55596); Cardiolipin Biosynthesis CL(i-13:0/a-15:0/18:2(9Z,11Z)/i-17:0) (SMP55597); Cardiolipin Biosynthesis CL(i-13:0/a-15:0/18:2(9Z,11Z)/i-18:0) (SMP55598); Cardiolipin Biosynthesis CL(i-13:0/a-15:0/18:2(9Z,11Z)/i-19:0) (SMP55599); Cardiolipin Biosynthesis CL(i-13:0/a-15:0/18:2(9Z,11Z)/i-20:0) (SMP55600); Cardiolipin Biosynthesis CL(i-13:0/a-15:0/18:2(9Z,11Z)/i-21:0) (SMP55601); Cardiolipin Biosynthesis CL(i-13:0/a-15:0/18:2(9Z,11Z)/i-22:0) (SMP55602); Cardiolipin Biosynthesis CL(i-13:0/a-15:0/18:2(9Z,11Z)/i-24:0) (SMP55603); Cardiolipin Biosynthesis CL(i-13:0/a-15:0/a-13:0/18:2(9Z,11Z)) (SMP55604); Cardiolipin Biosynthesis CL(i-13:0/a-15:0/a-13:0/a-13:0) (SMP55605); Cardiolipin Biosynthesis CL(i-13:0/a-15:0/a-13:0/a-15:0) (SMP55606); Cardiolipin Biosynthesis CL(i-13:0/a-15:0/a-13:0/a-17:0) (SMP55607); Cardiolipin Biosynthesis CL(i-13:0/a-15:0/a-13:0/a-21:0) (SMP55608); Cardiolipin Biosynthesis CL(i-13:0/a-15:0/a-13:0/a-25:0) (SMP55609); Cardiolipin Biosynthesis CL(i-13:0/a-15:0/a-13:0/i-12:0) (SMP55610); Cardiolipin Biosynthesis CL(i-13:0/a-15:0/a-13:0/i-13:0) (SMP55611); Cardiolipin Biosynthesis CL(i-13:0/a-15:0/a-13:0/i-14:0) (SMP55612); Cardiolipin Biosynthesis CL(i-13:0/a-15:0/a-13:0/i-15:0) (SMP55613); Cardiolipin Biosynthesis CL(i-13:0/a-15:0/a-13:0/i-16:0) (SMP55614); Cardiolipin Biosynthesis CL(i-13:0/a-15:0/a-13:0/i-17:0) (SMP55615); Cardiolipin Biosynthesis CL(i-13:0/a-15:0/a-13:0/i-18:0) (SMP55616); Cardiolipin Biosynthesis CL(i-13:0/a-15:0/a-13:0/i-19:0) (SMP55617); Cardiolipin Biosynthesis CL(i-13:0/a-15:0/a-13:0/i-20:0) (SMP55618); Cardiolipin Biosynthesis CL(i-13:0/a-15:0/a-13:0/i-21:0) (SMP55619); Cardiolipin Biosynthesis CL(i-13:0/a-15:0/a-13:0/i-22:0) (SMP55620); Cardiolipin Biosynthesis CL(i-13:0/a-15:0/a-13:0/i-24:0) (SMP55621); Cardiolipin Biosynthesis CL(i-13:0/a-15:0/a-15:0/18:2(9Z,11Z)) (SMP55622); Cardiolipin Biosynthesis CL(i-13:0/a-15:0/a-15:0/a-13:0) (SMP55623); Cardiolipin Biosynthesis CL(i-13:0/a-15:0/a-15:0/a-15:0) (SMP55624); Cardiolipin Biosynthesis CL(i-13:0/a-15:0/a-15:0/a-17:0) (SMP55625); Cardiolipin Biosynthesis CL(i-13:0/a-15:0/a-15:0/a-21:0) (SMP55626); Cardiolipin Biosynthesis CL(i-13:0/a-15:0/a-15:0/a-25:0) (SMP55627); Cardiolipin Biosynthesis CL(i-13:0/a-15:0/a-15:0/i-12:0) (SMP55628); Cardiolipin Biosynthesis CL(i-13:0/a-15:0/a-15:0/i-13:0) (SMP55629); Cardiolipin Biosynthesis CL(i-13:0/a-15:0/a-15:0/i-14:0) (SMP55630); Cardiolipin Biosynthesis CL(i-13:0/a-15:0/a-15:0/i-15:0) (SMP55631); Cardiolipin Biosynthesis CL(i-13:0/a-15:0/a-15:0/i-16:0) (SMP55632); Cardiolipin Biosynthesis CL(i-13:0/a-15:0/a-15:0/i-17:0) (SMP55633); Cardiolipin Biosynthesis CL(i-13:0/a-15:0/a-15:0/i-18:0) (SMP55634); Cardiolipin Biosynthesis CL(i-13:0/a-15:0/a-15:0/i-19:0) (SMP55635); Cardiolipin Biosynthesis CL(i-13:0/a-15:0/a-15:0/i-20:0) (SMP55636); Cardiolipin Biosynthesis CL(i-13:0/a-15:0/a-15:0/i-21:0) (SMP55637); Cardiolipin Biosynthesis CL(i-13:0/a-15:0/a-15:0/i-22:0) (SMP55638); Cardiolipin Biosynthesis CL(i-13:0/a-15:0/a-15:0/i-24:0) (SMP55639); Cardiolipin Biosynthesis CL(i-13:0/a-15:0/a-17:0/18:2(9Z,11Z)) (SMP55640); Cardiolipin Biosynthesis CL(i-13:0/a-15:0/a-17:0/a-13:0) (SMP55641); Cardiolipin Biosynthesis CL(i-13:0/a-15:0/a-17:0/a-15:0) (SMP55642); Cardiolipin Biosynthesis CL(i-13:0/a-15:0/a-17:0/a-17:0) (SMP55643); Cardiolipin Biosynthesis CL(i-13:0/a-15:0/a-17:0/a-21:0) (SMP55644); Cardiolipin Biosynthesis CL(i-13:0/a-15:0/a-17:0/a-25:0) (SMP55645); Cardiolipin Biosynthesis CL(i-13:0/a-15:0/a-17:0/i-12:0) (SMP55646); Cardiolipin Biosynthesis CL(i-13:0/a-15:0/a-17:0/i-13:0) (SMP55647); Cardiolipin Biosynthesis CL(i-13:0/a-15:0/a-17:0/i-14:0) (SMP55648); Cardiolipin Biosynthesis CL(i-13:0/a-15:0/a-17:0/i-15:0) (SMP55649); Cardiolipin Biosynthesis CL(i-13:0/a-15:0/a-17:0/i-16:0) (SMP55650); Cardiolipin Biosynthesis CL(i-13:0/a-15:0/a-17:0/i-17:0) (SMP55651); Cardiolipin Biosynthesis CL(i-13:0/a-15:0/a-17:0/i-18:0) (SMP55652); Cardiolipin Biosynthesis CL(i-13:0/a-15:0/a-17:0/i-19:0) (SMP55653); Cardiolipin Biosynthesis CL(i-13:0/a-15:0/a-17:0/i-20:0) (SMP55654); Cardiolipin Biosynthesis CL(i-13:0/a-15:0/a-17:0/i-21:0) (SMP55655); Cardiolipin Biosynthesis CL(i-13:0/a-15:0/a-17:0/i-22:0) (SMP55656); Cardiolipin Biosynthesis CL(i-13:0/a-15:0/a-17:0/i-24:0) (SMP55657); Cardiolipin Biosynthesis CL(i-13:0/a-15:0/a-21:0/18:2(9Z,11Z)) (SMP55658); Cardiolipin Biosynthesis CL(i-13:0/a-15:0/a-21:0/a-13:0) (SMP55659); Cardiolipin Biosynthesis CL(i-13:0/a-15:0/a-21:0/a-15:0) (SMP55660); Cardiolipin Biosynthesis CL(i-13:0/a-15:0/a-21:0/a-17:0) (SMP55661); Cardiolipin Biosynthesis CL(i-13:0/a-15:0/a-21:0/a-21:0) (SMP55662); Cardiolipin Biosynthesis CL(i-13:0/a-15:0/a-21:0/a-25:0) (SMP55663); Cardiolipin Biosynthesis CL(i-13:0/a-15:0/a-21:0/i-12:0) (SMP55664); Cardiolipin Biosynthesis CL(i-13:0/a-15:0/a-21:0/i-13:0) (SMP55665); Cardiolipin Biosynthesis CL(i-13:0/a-15:0/a-21:0/i-14:0) (SMP55666); Cardiolipin Biosynthesis CL(i-13:0/a-15:0/a-21:0/i-15:0) (SMP55667); Cardiolipin Biosynthesis CL(i-13:0/a-15:0/a-21:0/i-16:0) (SMP55668); Cardiolipin Biosynthesis CL(i-13:0/a-15:0/a-21:0/i-17:0) (SMP55669); Cardiolipin Biosynthesis CL(i-13:0/a-15:0/a-21:0/i-18:0) (SMP55670); Cardiolipin Biosynthesis CL(i-13:0/a-15:0/a-21:0/i-19:0) (SMP55671); Cardiolipin Biosynthesis CL(i-13:0/a-15:0/a-21:0/i-20:0) (SMP55672); Cardiolipin Biosynthesis CL(i-13:0/a-15:0/a-21:0/i-21:0) (SMP55673); Cardiolipin Biosynthesis CL(i-13:0/a-15:0/a-21:0/i-22:0) (SMP55674); Cardiolipin Biosynthesis CL(i-13:0/a-15:0/a-21:0/i-24:0) (SMP55675); Cardiolipin Biosynthesis CL(i-13:0/a-15:0/a-25:0/18:2(9Z,11Z)) (SMP55676); Cardiolipin Biosynthesis CL(i-13:0/a-15:0/a-25:0/a-13:0) (SMP55677); Cardiolipin Biosynthesis CL(i-13:0/a-15:0/a-25:0/a-15:0) (SMP55678); Cardiolipin Biosynthesis CL(i-13:0/a-15:0/a-25:0/a-17:0) (SMP55679); Cardiolipin Biosynthesis CL(i-13:0/a-15:0/a-25:0/a-21:0) (SMP55680); Cardiolipin Biosynthesis CL(i-13:0/a-15:0/a-25:0/a-25:0) (SMP55681); Cardiolipin Biosynthesis CL(i-13:0/a-15:0/a-25:0/i-12:0) (SMP55682); Cardiolipin Biosynthesis CL(i-13:0/a-15:0/a-25:0/i-13:0) (SMP55683); Cardiolipin Biosynthesis CL(i-13:0/a-15:0/a-25:0/i-14:0) (SMP55684); Cardiolipin Biosynthesis CL(i-13:0/a-15:0/a-25:0/i-15:0) (SMP55685); Cardiolipin Biosynthesis CL(i-13:0/a-15:0/a-25:0/i-16:0) (SMP55686); Cardiolipin Biosynthesis CL(i-13:0/a-15:0/a-25:0/i-17:0) (SMP55687); Cardiolipin Biosynthesis CL(i-13:0/a-15:0/a-25:0/i-18:0) (SMP55688); Cardiolipin Biosynthesis CL(i-13:0/a-15:0/a-25:0/i-19:0) (SMP55689); Cardiolipin Biosynthesis CL(i-13:0/a-15:0/a-25:0/i-20:0) (SMP55690); Cardiolipin Biosynthesis CL(i-13:0/a-15:0/a-25:0/i-21:0) (SMP55691); Cardiolipin Biosynthesis CL(i-13:0/a-15:0/a-25:0/i-22:0) (SMP55692); Cardiolipin Biosynthesis CL(i-13:0/a-15:0/a-25:0/i-24:0) (SMP55693); Cardiolipin Biosynthesis CL(i-13:0/a-15:0/i-12:0/18:2(9Z,11Z)) (SMP55694); Cardiolipin Biosynthesis CL(i-13:0/a-15:0/i-12:0/a-13:0) (SMP55695); Cardiolipin Biosynthesis CL(i-13:0/a-15:0/i-12:0/a-15:0) (SMP55696); Cardiolipin Biosynthesis CL(i-13:0/a-15:0/i-12:0/a-17:0) (SMP55697); Cardiolipin Biosynthesis CL(i-13:0/a-15:0/i-12:0/a-21:0) (SMP55698); Cardiolipin Biosynthesis CL(i-13:0/a-15:0/i-12:0/a-25:0) (SMP55699); Cardiolipin Biosynthesis CL(i-13:0/a-15:0/i-12:0/i-12:0) (SMP55700); Cardiolipin Biosynthesis CL(i-13:0/a-15:0/i-12:0/i-13:0) (SMP55701); Cardiolipin Biosynthesis CL(i-13:0/a-15:0/i-12:0/i-14:0) (SMP55702); Cardiolipin Biosynthesis CL(i-13:0/a-15:0/i-12:0/i-15:0) (SMP55703); Cardiolipin Biosynthesis CL(i-13:0/a-15:0/i-12:0/i-16:0) (SMP55704); Cardiolipin Biosynthesis CL(i-13:0/a-15:0/i-12:0/i-17:0) (SMP55705); Cardiolipin Biosynthesis CL(i-13:0/a-15:0/i-12:0/i-18:0) (SMP55706); Cardiolipin Biosynthesis CL(i-13:0/a-15:0/i-12:0/i-19:0) (SMP55707); Cardiolipin Biosynthesis CL(i-13:0/a-15:0/i-12:0/i-20:0) (SMP55708); Cardiolipin Biosynthesis CL(i-13:0/a-15:0/i-12:0/i-21:0) (SMP55709); Cardiolipin Biosynthesis CL(i-13:0/a-15:0/i-12:0/i-22:0) (SMP55710); Cardiolipin Biosynthesis CL(i-13:0/a-15:0/i-12:0/i-24:0) (SMP55711); Cardiolipin Biosynthesis CL(i-13:0/a-15:0/i-13:0/18:2(9Z,11Z)) (SMP55712); Cardiolipin Biosynthesis CL(i-13:0/a-15:0/i-13:0/a-13:0) (SMP55713); Cardiolipin Biosynthesis CL(i-13:0/a-15:0/i-13:0/a-15:0) (SMP55714); Cardiolipin Biosynthesis CL(i-13:0/a-15:0/i-13:0/a-17:0) (SMP55715); Cardiolipin Biosynthesis CL(i-13:0/a-15:0/i-13:0/a-21:0) (SMP55716); Cardiolipin Biosynthesis CL(i-13:0/a-15:0/i-13:0/a-25:0) (SMP55717); Cardiolipin Biosynthesis CL(i-13:0/a-15:0/i-13:0/i-12:0) (SMP55718); Cardiolipin Biosynthesis CL(i-13:0/a-15:0/i-13:0/i-13:0) (SMP55719); Cardiolipin Biosynthesis CL(i-13:0/a-15:0/i-13:0/i-14:0) (SMP55720); Cardiolipin Biosynthesis CL(i-13:0/a-15:0/i-13:0/i-15:0) (SMP55721); Cardiolipin Biosynthesis CL(i-13:0/a-15:0/i-13:0/i-16:0) (SMP55722); Cardiolipin Biosynthesis CL(i-13:0/a-15:0/i-13:0/i-17:0) (SMP55723); Cardiolipin Biosynthesis CL(i-13:0/a-15:0/i-13:0/i-18:0) (SMP55724); Cardiolipin Biosynthesis CL(i-13:0/a-15:0/i-13:0/i-19:0) (SMP55725); Cardiolipin Biosynthesis CL(i-13:0/a-15:0/i-13:0/i-20:0) (SMP55726); Cardiolipin Biosynthesis CL(i-13:0/a-15:0/i-13:0/i-21:0) (SMP55727); Cardiolipin Biosynthesis CL(i-13:0/a-15:0/i-13:0/i-22:0) (SMP55728); Cardiolipin Biosynthesis CL(i-13:0/a-15:0/i-13:0/i-24:0) (SMP55729); Cardiolipin Biosynthesis CL(i-13:0/a-15:0/i-14:0/18:2(9Z,11Z)) (SMP55730); Cardiolipin Biosynthesis CL(i-13:0/a-15:0/i-14:0/a-13:0) (SMP55731); Cardiolipin Biosynthesis CL(i-13:0/a-15:0/i-14:0/a-15:0) (SMP55732); Cardiolipin Biosynthesis CL(i-13:0/a-15:0/i-14:0/a-17:0) (SMP55733); Cardiolipin Biosynthesis CL(i-13:0/a-15:0/i-14:0/a-21:0) (SMP55734); Cardiolipin Biosynthesis CL(i-13:0/a-15:0/i-14:0/a-25:0) (SMP55735); Cardiolipin Biosynthesis CL(i-13:0/a-15:0/i-14:0/i-12:0) (SMP55736); Cardiolipin Biosynthesis CL(i-13:0/a-15:0/i-14:0/i-13:0) (SMP55737); Cardiolipin Biosynthesis CL(i-13:0/a-15:0/i-14:0/i-14:0) (SMP55738); Cardiolipin Biosynthesis CL(i-13:0/a-15:0/i-14:0/i-15:0) (SMP55739); Cardiolipin Biosynthesis CL(i-13:0/a-15:0/i-14:0/i-16:0) (SMP55740); Cardiolipin Biosynthesis CL(i-13:0/a-15:0/i-14:0/i-17:0) (SMP55741); Cardiolipin Biosynthesis CL(i-13:0/a-15:0/i-14:0/i-18:0) (SMP55742); Cardiolipin Biosynthesis CL(i-13:0/a-15:0/i-14:0/i-19:0) (SMP55743); Cardiolipin Biosynthesis CL(i-13:0/a-15:0/i-14:0/i-20:0) (SMP55744); Cardiolipin Biosynthesis CL(i-13:0/a-15:0/i-14:0/i-21:0) (SMP55745); Cardiolipin Biosynthesis CL(i-13:0/a-15:0/i-14:0/i-22:0) (SMP55746); Cardiolipin Biosynthesis CL(i-13:0/a-15:0/i-14:0/i-24:0) (SMP55747); Cardiolipin Biosynthesis CL(i-13:0/a-15:0/i-15:0/18:2(9Z,11Z)) (SMP55748); Cardiolipin Biosynthesis CL(i-13:0/a-15:0/i-15:0/a-13:0) (SMP55749); Cardiolipin Biosynthesis CL(i-13:0/a-15:0/i-15:0/a-15:0) (SMP55750); Cardiolipin Biosynthesis CL(i-13:0/a-15:0/i-15:0/a-17:0) (SMP55751); Cardiolipin Biosynthesis CL(i-13:0/a-15:0/i-15:0/a-21:0) (SMP55752); Cardiolipin Biosynthesis CL(i-13:0/a-15:0/i-15:0/a-25:0) (SMP55753); Cardiolipin Biosynthesis CL(i-13:0/a-15:0/i-15:0/i-12:0) (SMP55754); Cardiolipin Biosynthesis CL(i-13:0/a-15:0/i-15:0/i-13:0) (SMP55755); Cardiolipin Biosynthesis CL(i-13:0/a-15:0/i-15:0/i-14:0) (SMP55756); Cardiolipin Biosynthesis CL(i-13:0/a-15:0/i-15:0/i-15:0) (SMP55757); Cardiolipin Biosynthesis CL(i-13:0/a-15:0/i-15:0/i-16:0) (SMP55758); Cardiolipin Biosynthesis CL(i-13:0/a-15:0/i-15:0/i-17:0) (SMP55759); Cardiolipin Biosynthesis CL(i-13:0/a-15:0/i-15:0/i-18:0) (SMP55760); Cardiolipin Biosynthesis CL(i-13:0/a-15:0/i-15:0/i-19:0) (SMP55761); Cardiolipin Biosynthesis CL(i-13:0/a-15:0/i-15:0/i-20:0) (SMP55762); Cardiolipin Biosynthesis CL(i-13:0/a-15:0/i-15:0/i-21:0) (SMP55763); Cardiolipin Biosynthesis CL(i-13:0/a-15:0/i-15:0/i-22:0) (SMP55764); Cardiolipin Biosynthesis CL(i-13:0/a-15:0/i-15:0/i-24:0) (SMP55765); Cardiolipin Biosynthesis CL(i-13:0/a-15:0/i-16:0/18:2(9Z,11Z)) (SMP55766); Cardiolipin Biosynthesis CL(i-13:0/a-15:0/i-16:0/a-13:0) (SMP55767); Cardiolipin Biosynthesis CL(i-13:0/a-15:0/i-16:0/a-15:0) (SMP55768); Cardiolipin Biosynthesis CL(i-13:0/a-15:0/i-16:0/a-17:0) (SMP55769); Cardiolipin Biosynthesis CL(i-13:0/a-15:0/i-16:0/a-21:0) (SMP55770); Cardiolipin Biosynthesis CL(i-13:0/a-15:0/i-16:0/a-25:0) (SMP55771); Cardiolipin Biosynthesis CL(i-13:0/a-15:0/i-16:0/i-12:0) (SMP55772); Cardiolipin Biosynthesis CL(i-13:0/a-15:0/i-16:0/i-13:0) (SMP55773); Cardiolipin Biosynthesis CL(i-13:0/a-15:0/i-16:0/i-14:0) (SMP55774); Cardiolipin Biosynthesis CL(i-13:0/a-15:0/i-16:0/i-15:0) (SMP55775); Cardiolipin Biosynthesis CL(i-13:0/a-15:0/i-16:0/i-16:0) (SMP55776); Cardiolipin Biosynthesis CL(i-13:0/a-15:0/i-16:0/i-17:0) (SMP55777); Cardiolipin Biosynthesis CL(i-13:0/a-15:0/i-16:0/i-18:0) (SMP55778); Cardiolipin Biosynthesis CL(i-13:0/a-15:0/i-16:0/i-19:0) (SMP55779); Cardiolipin Biosynthesis CL(i-13:0/a-15:0/i-16:0/i-20:0) (SMP55780); Cardiolipin Biosynthesis CL(i-13:0/a-15:0/i-16:0/i-21:0) (SMP55781); Cardiolipin Biosynthesis CL(i-13:0/a-15:0/i-16:0/i-22:0) (SMP55782); Cardiolipin Biosynthesis CL(i-13:0/a-15:0/i-16:0/i-24:0) (SMP55783); Cardiolipin Biosynthesis CL(i-13:0/a-15:0/i-17:0/18:2(9Z,11Z)) (SMP55784); Cardiolipin Biosynthesis CL(i-13:0/a-15:0/i-17:0/a-13:0) (SMP55785); Cardiolipin Biosynthesis CL(i-13:0/a-15:0/i-17:0/a-15:0) (SMP55786); Cardiolipin Biosynthesis CL(i-13:0/a-15:0/i-17:0/a-17:0) (SMP55787); Cardiolipin Biosynthesis CL(i-13:0/a-15:0/i-17:0/a-21:0) (SMP55788); Cardiolipin Biosynthesis CL(i-13:0/a-15:0/i-17:0/a-25:0) (SMP55789); Cardiolipin Biosynthesis CL(i-13:0/a-15:0/i-17:0/i-12:0) (SMP55790); Cardiolipin Biosynthesis CL(i-13:0/a-15:0/i-17:0/i-13:0) (SMP55791); Cardiolipin Biosynthesis CL(i-13:0/a-15:0/i-17:0/i-14:0) (SMP55792); Cardiolipin Biosynthesis CL(i-13:0/a-15:0/i-17:0/i-15:0) (SMP55793); Cardiolipin Biosynthesis CL(i-13:0/a-15:0/i-17:0/i-16:0) (SMP55794); Cardiolipin Biosynthesis CL(i-13:0/a-15:0/i-17:0/i-17:0) (SMP55795); Cardiolipin Biosynthesis CL(i-13:0/a-15:0/i-17:0/i-18:0) (SMP55796); Cardiolipin Biosynthesis CL(i-13:0/a-15:0/i-17:0/i-19:0) (SMP55797); Cardiolipin Biosynthesis CL(i-13:0/a-15:0/i-17:0/i-20:0) (SMP55798); Cardiolipin Biosynthesis CL(i-13:0/a-15:0/i-17:0/i-21:0) (SMP55799); Cardiolipin Biosynthesis CL(i-13:0/a-15:0/i-17:0/i-22:0) (SMP55800); Cardiolipin Biosynthesis CL(i-13:0/a-15:0/i-17:0/i-24:0) (SMP55801); Cardiolipin Biosynthesis CL(i-13:0/a-15:0/i-18:0/18:2(9Z,11Z)) (SMP55802); Cardiolipin Biosynthesis CL(i-13:0/a-15:0/i-18:0/a-13:0) (SMP55803); Cardiolipin Biosynthesis CL(i-13:0/a-15:0/i-18:0/a-15:0) (SMP55804); Cardiolipin Biosynthesis CL(i-13:0/a-15:0/i-18:0/a-17:0) (SMP55805); Cardiolipin Biosynthesis CL(i-13:0/a-15:0/i-18:0/a-21:0) (SMP55806); Cardiolipin Biosynthesis CL(i-13:0/a-15:0/i-18:0/a-25:0) (SMP55807); Cardiolipin Biosynthesis CL(i-13:0/a-15:0/i-18:0/i-12:0) (SMP55808); Cardiolipin Biosynthesis CL(i-13:0/a-15:0/i-18:0/i-13:0) (SMP55809)

Protein: Glycerol-3-phosphate acyltransferase 1, mitochondrial (gene GPAM, UniProt Q9HCL2, HMDBP00838, locus 10q25.2); also called GPAT-1 (part 54 of 163)